Glycine, serine and threonine metabolism in Atopobiaceae bacterium UBA1025
Subsystem of 1951451.0 (lanl/friendlyNets), a genome-scale metabolic model of Atopobiaceae bacterium UBA1025. It holds 20 reactions and 25 genes.
The model file names no subsystems; reactions are grouped by the subsystem or pathway that their identifiers have in BiGG, VMH, KEGG or MetaCyc, so a group may be only a fragment of its pathway.

- ATP + L-Aspartate <-> 4-Phospho-L-aspartate + ADP in the cytosol. ATP:L-aspartate 4-phosphotransferase (EC 2.7.2.4), encoded by MCR4870047.1.
- NADPH + H+ + 4-Phospho-L-aspartate -> NADP + Phosphate + L-Aspartate4-semialdehyde in the cytosol. L-Aspartate-4-semialdehyde:NADP+ oxidoreductase (phosphorylating) (EC 1.2.1.11), encoded by MCR4870048.1.
- L-Homoserine + NAD <-> NADH + H+ + L-Aspartate4-semialdehyde in the cytosol. L-Homoserine:NAD+ oxidoreductase (EC 1.1.1.3), encoded by MCR4870046.1.
- NADP + L-Homoserine <-> NADPH + H+ + L-Aspartate4-semialdehyde in the cytosol. L-Homoserine:NADP+ oxidoreductase (EC 1.1.1.3), encoded by MCR4870046.1.
- Glycerate + ATP -> 3-Phosphoglycerate + ADP + H+ in the cytosol. ATP:(R)-glycerate 3-phosphotransferase (EC 2.7.1.31), encoded by MCR4871196.1.
- NAD + 3-Phosphoglycerate <-> 3-Phosphonooxypyruvate + NADH + H+ in the cytosol. 3-Phospho-D-glycerate:NAD+ 2-oxidoreductase (EC 1.1.1.95), encoded by MCR4871780.1 or MCR4871174.1 or MCR4871313.1.
- 2-Oxoglutarate + phosphoserine <-> L-Glutamate + 3-Phosphonooxypyruvate in the cytosol. 3-Phosphoserine:2-oxoglutarate aminotransferase (EC 2.6.1.52), encoded by MCR4871312.1.
- ATP + L-Homoserine -> O-Phospho-L-homoserine + ADP + H+ in the cytosol. ATP:L-homoserine O-phosphotransferase (EC 2.7.1.39), encoded by MCR4870873.1 or MCR4870872.1.
- H2O + O-Phospho-L-homoserine -> Phosphate + L-Threonine in the cytosol. O-phospho-L-homoserine phosphate-lyase (adding water;L-threonine-forming) (EC 4.2.3.1, 4.2.99.2), encoded by MCR4870871.1.
- L-Threonine <-> Glycine + Acetaldehyde in the cytosol. L-threonine acetaldehyde-lyase (glycine-forming) (EC 4.1.2.5), encoded by MCR4870058.1.
- H2O + Glycine + 5-10-Methylenetetrahydrofolate <-> Tetrahydrofolate + L-Serine in the cytosol. 5,10-Methylenetetrahydrofolate:glycine hydroxymethyltransferase (EC 2.1.2.1), encoded by MCR4871694.1 or MCR4871323.1.
- L-Serine -> NH3 + Pyruvate in the cytosol. L-serine ammonia-lyase (EC 4.2.1.13, 4.3.1.17, 4.3.1.19), encoded by MCR4870400.1.
- L-Serine + Homocysteine -> H2O + (2R)-2-azaniumyl-4-{[(2R)-2-azaniumyl-2-carboxylatoethyl]sulfanyl}butanoate in the cytosol. L-serine hydro-lyase (adding homocysteine; L-cystathionine-forming) (EC 4.2.1.22), no gene assigned.
- Tetrahydrofolate + S-Aminomethyldihydrolipoylprotein -> NH3 + 5-10-Methylenetetrahydrofolate + Dihydrolipolprotein in the cytosol. S-aminomethyldihydrolipoylprotein:(6S)-tetrahydrofolate aminomethyltransferase (ammonia-forming) (EC 2.1.2.10), encoded by MCR4870523.1 and (MCR4870524.1 or MCR4869807.1).
- Dihydrolipolprotein + NAD <-> Lipoylprotein + NADH + H+ in the cytosol. dihydrolipoylprotein:NAD+ oxidoreductase (EC 1.8.1.4), encoded by MCR4870519.1.
- Glycine + H+ + Lipoylprotein -> S-Aminomethyldihydrolipoylprotein + CO2 in the cytosol. glycine:lipoylprotein oxidoreductase (decarboxylating and acceptor-aminomethylating) (EC 1.4.4.2), encoded by MCR4870522.1 or MCR4870521.1.
- L-Allothreonine <-> Glycine + Acetaldehyde in the cytosol. L-Allothreonine acetaldehyde-lyase (EC 4.1.2.48, 4.1.2.49, 4.1.2.5), encoded by MCR4870058.1.
- Glycine + H+ + Succinyl-CoA -> CoA + CO2 + 5-Aminolevulinate in the cytosol. Succinyl-CoA:glycine C-succinyl-transferase(decarboxylating) (EC 2.3.1.37), no gene assigned.
- phosphoserine + H2O -> Phosphate + L-Serine in the cytosol. O-phospho-L-serine phosphohydrolase (EC 3.1.3.3), encoded by MCR4870873.1.
- NAD + Choline <-> Betaine aldehyde + NADH + H+ in the cytosol. choline dehydrogenase (EC 1.1.1.1), encoded by MCR4869929.1 or MCR4869933.1 or MCR4870231.1 or MCR4870535.1.

Genes: MCR4870400.1, MCR4870519.1, MCR4870047.1, MCR4871196.1, MCR4871694.1, MCR4871323.1, MCR4870046.1, MCR4870048.1, MCR4870873.1, MCR4870872.1, MCR4870871.1, MCR4870522.1, MCR4870521.1, MCR4871780.1, MCR4871174.1, MCR4871313.1, MCR4870523.1, MCR4870524.1, MCR4869807.1, MCR4870058.1, MCR4869929.1, MCR4869933.1, MCR4870231.1, MCR4870535.1, MCR4871312.1